# Cardiolipin Biosynthesis CL(i-12:0/i-12:0/18:2(9Z,11Z)/a-21:0) (SMP0051066, PW051974)

Organism: Homo sapiens
Category: Disease

## Summary
Cardiolipin (CL) is an important component of the inner mitochondrial membrane where it constitutes about 20% of the total lipid composition. It is essential for the optimal function of numerous enzymes that are involved in mitochondrial energy metabolism. (Wikipedia) Cardiolipin biosynthesis occurs mainly in the mitochondria, but there also exists an alternative synthesis route for CDP-diacylglycerol that takes place in the endoplasmic reticulum. This second route may supplement this pathway. All membrane-localized enzymes are coloured dark green in the image. First, dihydroxyacetone phosphate (or glycerone phosphate) from glycolysis is used by the cytosolic enzyme glycerol-3-phosphate dehydrogenase [NAD(+)] to synthesize sn-glycerol 3-phosphate. Second, the mitochondrial outer membrane enzyme glycerol-3-phosphate acyltransferase esterifies an acyl-group to the sn-1 position of sn-glycerol 3-phosphate to form 1-acyl-sn-glycerol 3-phosphate (lysophosphatidic acid or LPA). Third, the enzyme 1-acyl-sn-glycerol-3-phosphate acyltransferase converts LPA into phosphatidic acid (PA or 1,2-diacyl-sn-glycerol 3-phosphate) by esterifying an acyl-group to the sn-2 position of the glycerol backbone. PA is then transferred to the inner mitochondrial membrane to continue cardiolipin synthesis. Fourth, magnesium-dependent phosphatidate cytidylyltransferase catalyzes the conversion of PA into CDP-diacylglycerol. Fifth, CDP-diacylglycerol--glycerol-3-phosphate 3-phosphatidyltransferase synthesizes phosphatidylglycerophosphate (PGP). Sixth, phosphatidylglycerophosphatase and protein-tyrosine phosphatase dephosphorylates PGP to form phosphatidylglycerol (PG). Last, cardiolipin synthase catalyzes the synthesis of cardiolipin by transferring a phosphatidyl group from a second CDP-diacylglycerol to PG. It requires a divalent metal cation cofactor. Newly synthesized cardiolipins undergo remodeling, a process carried out by the enzyme tafazzin. A mutated tafazzin gene disrupts this post-synthetic remodeling and causes Barth syndrome (BTHS), an X-linked human disease (PMID: 16973164). BTHS patients seem to lack acyl specificity and consequently, many potential cardiolipin species can exist (PMID: 16226238).

## Proteins
Phosphatidate cytidylyltransferase 2 (CDS2, O95674); Cardiolipin synthase (CRLS1, Q9UJA2); CDP-diacylglycerol--glycerol-3-phosphate 3-phosphatidyltransferase, mitochondrial (PGS1, Q32NB8); Glycerol-3-phosphate acyltransferase 1, mitochondrial (GPAM, Q9HCL2); Glycerol-3-phosphate dehydrogenase [NAD(+)], cytoplasmic (GPD1, P21695); Phosphatidylglycerophosphatase and protein-tyrosine phosphatase 1 (PTPMT1, Q8WUK0); 1-acyl-sn-glycerol-3-phosphate acyltransferase epsilon (AGPAT5, Q9NUQ2)

## Metabolites
CDP-DG(18:2(9Z,11Z)/a-21:0); CDP-DG(i-12:0/i-12:0); CL(i-12:0/i-12:0/18:2(9Z,11Z)/a-21:0); Coenzyme A; Cytidine monophosphate; Cytidine triphosphate; Dihydroxyacetone phosphate; Glycerol 3-phosphate; Hydrogen Ion; Isododecanoyl-CoA; LPA(i-12:0/0:0); NAD; NADH; PA(i-12:0/i-12:0); PG(i-12:0/i-12:0); PGP(i-12:0/i-12:0); Phosphate; Pyrophosphate; Water

## Steps
1. NADH + Dihydroxyacetone phosphate + Hydrogen Ion => NAD + Glycerol 3-phosphate; enzyme: Glycerol-3-phosphate dehydrogenase [NAD(+)], cytoplasmic (GPD1)
2. Isododecanoyl-CoA + Glycerol 3-phosphate => Coenzyme A + LPA(i-12:0/0:0); enzyme: Glycerol-3-phosphate acyltransferase 1, mitochondrial (GPAM)
3. LPA(i-12:0/0:0) + Isododecanoyl-CoA => Coenzyme A + PA(i-12:0/i-12:0); enzyme: 1-acyl-sn-glycerol-3-phosphate acyltransferase epsilon (AGPAT5)
4. PA(i-12:0/i-12:0) + Cytidine triphosphate => Pyrophosphate + CDP-DG(i-12:0/i-12:0); enzyme: Phosphatidate cytidylyltransferase 2 (CDS2); EC 2.7.7.41
5. CDP-DG(i-12:0/i-12:0) + Glycerol 3-phosphate => Cytidine monophosphate + PGP(i-12:0/i-12:0); enzyme: CDP-diacylglycerol--glycerol-3-phosphate 3-phosphatidyltransferase, mitochondrial (PGS1); EC 2.7.8.5
6. Water + PGP(i-12:0/i-12:0) => PG(i-12:0/i-12:0) + Phosphate; enzyme: Phosphatidylglycerophosphatase and protein-tyrosine phosphatase 1 (PTPMT1)
7. PG(i-12:0/i-12:0) + CDP-DG(18:2(9Z,11Z)/a-21:0) => Cytidine monophosphate + CL(i-12:0/i-12:0/18:2(9Z,11Z)/a-21:0); enzyme: Cardiolipin synthase (CRLS1)

## Linked pathways
Glycolysis via Dihydroxyacetone phosphate

## References
PMID 16678169, PMID 21173190, PMID 22409430, PMID 18238778, PMID 16460752, PMID 24549054, PMID 7772607, PMID 14702039, PMID 17974005